A KEGG organism pathway
Organism: Cutibacterium acnes SK137 (Prokaryotes > Bacteria > Actinomycetota > Cutibacterium) (part 1 of 2)
Genes are placed on KEGG's reference pathway by orthology. The organism may not use every step.

## Reaction sequence 1
Step 1: 5-Phospho-alpha-D-ribose 1-diphosphate <=> 1-(5-Phospho-D-ribosyl)-ATP. 1-(5-Phospho-D-ribosyl)-ATP + Diphosphate <=> ATP + 5-Phospho-alpha-D-ribose 1-diphosphate (R01071, EC 2.4.2.17). Catalysed by ATP phosphoribosyltransferase: hisG (HMPREF0675_4470).
Step 2: 1-(5-Phospho-D-ribosyl)-ATP <=> Phosphoribosyl-AMP. 1-(5-Phospho-D-ribosyl)-ATP + H2O <=> Phosphoribosyl-AMP + Diphosphate (R04035, EC 3.6.1.31). Catalysed by phosphoribosyl-ATP pyrophosphohydrolase: hisE (HMPREF0675_4471).
Step 3: Phosphoribosyl-AMP <=> 5-(5-Phospho-D-ribosylaminoformimino)-1-(5-phosphoribosyl)-imidazole-4-carboxamide. Phosphoribosyl-AMP + H2O <=> 5-(5-Phospho-D-ribosylaminoformimino)-1-(5-phosphoribosyl)-imidazole-4-carboxamide (R04037, EC 3.5.4.19). Catalysed by phosphoribosyl-AMP cyclohydrolase: hisI (HMPREF0675_4188).
Step 4: 5-(5-Phospho-D-ribosylaminoformimino)-1-(5-phosphoribosyl)-imidazole-4-carboxamide <=> N-(5'-Phospho-D-1'-ribulosylformimino)-5-amino-1-(5''-phospho-D-ribosyl)-4-imidazolecarboxamide (R04640, EC 5.3.1.16). Catalysed by phosphoribosyl isomerase A: HMPREF0675_4217.
Step 5: N-(5'-Phospho-D-1'-ribulosylformimino)-5-amino-1-(5''-phospho-D-ribosyl)-4-imidazolecarboxamide <=> D-erythro-1-(Imidazol-4-yl)glycerol 3-phosphate. N-(5'-Phospho-D-1'-ribulosylformimino)-5-amino-1-(5''-phospho-D-ribosyl)-4-imidazolecarboxamide + L-Glutamine <=> D-erythro-1-(Imidazol-4-yl)glycerol 3-phosphate + 1-(5'-Phosphoribosyl)-5-amino-4-imidazolecarboxamide + L-Glutamate (R04558, EC 4.3.2.10). Catalysed by imidazole glycerol-phosphate synthase subunit HisF: hisF (HMPREF0675_4424); imidazole glycerol-phosphate synthase subunit HisH: hisH (HMPREF0675_4216).
Step 6: D-erythro-1-(Imidazol-4-yl)glycerol 3-phosphate <=> 3-(Imidazol-4-yl)-2-oxopropyl phosphate. D-erythro-1-(Imidazol-4-yl)glycerol 3-phosphate <=> 3-(Imidazol-4-yl)-2-oxopropyl phosphate + H2O (R03457, EC 4.2.1.19). Catalysed by imidazoleglycerol-phosphate dehydratase: hisB (HMPREF0675_4215).
Step 7: 3-(Imidazol-4-yl)-2-oxopropyl phosphate <=> L-Histidinol phosphate. L-Histidinol phosphate + 2-Oxoglutarate <=> 3-(Imidazol-4-yl)-2-oxopropyl phosphate + L-Glutamate (R03243, EC 2.6.1.9). Catalysed by histidinol-phosphate aminotransferase: hisC (HMPREF0675_3035), hisC (HMPREF0675_4214).
Step 8: L-Histidinol phosphate <=> L-Histidinol. L-Histidinol phosphate + H2O <=> L-Histidinol + Orthophosphate (R03013, EC 3.1.3.15). Catalysed by histidinol-phosphatase: hisN (HMPREF0675_4336).
Step 9: L-Histidinol <=> L-Histidinal. L-Histidinol + NAD+ <=> L-Histidinal + NADH + H+ (R03012, EC 1.1.1.23). Catalysed by histidinol dehydrogenase: hisD (HMPREF0675_4213).
Step 10: L-Histidinal <=> L-Histidine. L-Histidinal + H2O + NAD+ <=> L-Histidine + NADH + H+ (R01163, EC 1.1.1.23). Catalysed by histidinol dehydrogenase: hisD.

## Reaction sequence 2
Step 1: L-Aspartate <=> 4-Phospho-L-aspartate. ATP + L-Aspartate <=> ADP + 4-Phospho-L-aspartate (R00480, EC 2.7.2.4). Catalysed by aspartate kinase: HMPREF0675_5212.
Step 2: 4-Phospho-L-aspartate <=> L-Aspartate 4-semialdehyde. L-Aspartate 4-semialdehyde + Orthophosphate + NADP+ <=> 4-Phospho-L-aspartate + NADPH + H+ (R02291, EC 1.2.1.11). Catalysed by aspartate-semialdehyde dehydrogenase: asd (HMPREF0675_3360).
Step 3: L-Aspartate 4-semialdehyde <=> L-Homoserine. L-Homoserine + NAD+ <=> L-Aspartate 4-semialdehyde + NADH + H+ (R01773, EC 1.1.1.3). Catalysed by homoserine dehydrogenase: HMPREF0675_4321. Alternatively: L-Homoserine + NADP+ <=> L-Aspartate 4-semialdehyde + NADPH + H+ (R01775, EC 1.1.1.3). Catalysed by homoserine dehydrogenase: HMPREF0675_4321.
Step 4: L-Homoserine <=> O-Phospho-L-homoserine. ATP + L-Homoserine <=> ADP + O-Phospho-L-homoserine (R01771, EC 2.7.1.39). Catalysed by homoserine kinase: thrB (HMPREF0675_4319).
Step 5: O-Phospho-L-homoserine <=> L-Threonine. O-Phospho-L-homoserine + H2O <=> L-Threonine + Orthophosphate (R01466, EC 4.2.3.1). Catalysed by threonine synthase: thrC (HMPREF0675_4320).

## Reaction sequence 3
Step 1: Dimethylallyl diphosphate + Isopentenyl diphosphate <=> Geranyl diphosphate. Dimethylallyl diphosphate + Isopentenyl diphosphate <=> Diphosphate + Geranyl diphosphate (R01658, EC 2.5.1.1). Catalysed by geranylgeranyl diphosphate synthase, type I: HMPREF0675_3801.
Step 2: Geranyl diphosphate + Isopentenyl diphosphate <=> trans,trans-Farnesyl diphosphate. Geranyl diphosphate + Isopentenyl diphosphate <=> Diphosphate + trans,trans-Farnesyl diphosphate (R02003, EC 2.5.1.10). Catalysed by geranylgeranyl diphosphate synthase, type I: HMPREF0675_3801.
Step 3: trans,trans-Farnesyl diphosphate + Isopentenyl diphosphate <=> Geranylgeranyl diphosphate. trans,trans-Farnesyl diphosphate + Isopentenyl diphosphate <=> Diphosphate + Geranylgeranyl diphosphate (R02061, EC 2.5.1.29). Catalysed by geranylgeranyl diphosphate synthase, type I: HMPREF0675_3801.

## Reaction sequence 4
Step 1: L-Serine <=> O-Acetyl-L-serine. L-Serine + Acetyl-CoA <=> O-Acetyl-L-serine + CoA (R00586, EC 2.3.1.30). Catalysed by serine O-acetyltransferase: cysE (HMPREF0675_4822).
Step 2: O-Acetyl-L-serine + Hydrogen sulfide <=> L-Cysteine. O-Acetyl-L-serine + Hydrogen sulfide <=> L-Cysteine + Acetate (R00897, EC 2.5.1.47). Catalysed by cysteine synthase: cysK (HMPREF0675_4021).

## Reaction sequence 5 (genes listed for only part of it)
Step 1: L-Glutamate <=> L-Glutamyl-tRNA(Glu). tRNA(Glu) + L-Glutamate + ATP <=> L-Glutamyl-tRNA(Glu) + Diphosphate + AMP (R05578, EC 6.1.1.17). Catalysed by glutamyl-tRNA synthetase: HMPREF0675_4432, gltX (HMPREF0675_4922).
Step 2: L-Glutamyl-tRNA(Glu) <=> (S)-4-Amino-5-oxopentanoate. L-Glutamyl-tRNA(Glu) + NADPH + H+ <=> (S)-4-Amino-5-oxopentanoate + tRNA(Glu) + NADP+ (R04109, EC 1.2.1.70). Catalysed by glutamyl-tRNA reductase: HMPREF0675_3350.
Step 3: (S)-4-Amino-5-oxopentanoate <=> 5-Aminolevulinate. 5-Aminolevulinate <=> (S)-4-Amino-5-oxopentanoate (R02272, EC 5.4.3.8). Catalysed by glutamate-1-semialdehyde 2,1-aminomutase: hemL (HMPREF0675_3344).
Step 4: 5-Aminolevulinate <=> Porphobilinogen. 2 5-Aminolevulinate <=> Porphobilinogen + 2 H2O (R00036, EC 4.2.1.24). Catalysed by porphobilinogen synthase: hemB (HMPREF0675_3345).
Step 5: Porphobilinogen <=> Hydroxymethylbilane. 4 Porphobilinogen + H2O <=> Hydroxymethylbilane + 4 Ammonia (R00084, EC 2.5.1.61). Catalysed by hydroxymethylbilane synthase: hemC (HMPREF0675_3347).
Step 6: Hydroxymethylbilane <=> Uroporphyrinogen III. Hydroxymethylbilane <=> Uroporphyrinogen III + H2O (R03165, EC 4.2.1.75). Catalysed by uroporphyrinogen-III synthase: hemD (HMPREF0675_3346); uroporphyrinogen III methyltransferase / synthase: hemD (HMPREF0675_3364).
Step 7: Uroporphyrinogen III <=> Coproporphyrinogen III. Uroporphyrinogen III <=> Coproporphyrinogen III + 4 CO2 (R03197, EC 4.1.1.37). Catalysed by uroporphyrinogen decarboxylase: hemE (HMPREF0675_3349).
Step 8: Coproporphyrinogen III <=> Protoporphyrinogen IX. Reaction R03220 or R06895. No gene is listed for this step.
Step 9: Protoporphyrinogen IX <=> Protoporphyrin. Protoporphyrinogen IX + 3 Oxygen <=> Protoporphyrin + 3 Hydrogen peroxide (R03222, EC 1.3.3.4). Catalysed by protoporphyrinogen/coproporphyrinogen III oxidase: hemG (HMPREF0675_3348), hemG (HMPREF0675_5146).
Step 10: Protoporphyrin <=> Heme. Protoporphyrin + Fe2+ <=> Heme + 2 H+ (R00310, EC 4.98.1.1). Catalysed by protoporphyrin/coproporphyrin ferrochelatase: HMPREF0675_3351.

## Reaction sequence 6 (genes listed for only part of it)
Step 1: Pyruvate <=> (S)-2-Acetolactate. (S)-2-Acetolactate + CO2 <=> 2 Pyruvate (R00226, EC 2.2.1.6). Catalysed by acetolactate synthase I/III small subunit: HMPREF0675_4421.
Step 2: (S)-2-Acetolactate <=> 3-Hydroxy-3-methyl-2-oxobutanoic acid (R05071, EC 1.1.1.86). Catalysed by ketol-acid reductoisomerase: ilvC (HMPREF0675_4420).
Step 3: 3-Hydroxy-3-methyl-2-oxobutanoic acid <=> (R)-2,3-Dihydroxy-3-methylbutanoate. (R)-2,3-Dihydroxy-3-methylbutanoate + NADP+ <=> 3-Hydroxy-3-methyl-2-oxobutanoic acid + NADPH + H+ (R04440, EC 1.1.1.86). Catalysed by ketol-acid reductoisomerase: ilvC.
* Alternative to steps 2-3: (S)-2-Acetolactate => (R)-2,3-Dihydroxy-3-methylbutanoate. (R)-2,3-Dihydroxy-3-methylbutanoate + NADP+ <=> (S)-2-Acetolactate + NADPH + H+ (R04439, EC 1.1.1.86). Catalysed by ketol-acid reductoisomerase: ilvC.
Step 4: (R)-2,3-Dihydroxy-3-methylbutanoate <=> 3-Methyl-2-oxobutanoic acid. Reaction R04441. No gene is listed for this step.
Step 5: 3-Methyl-2-oxobutanoic acid <=> L-Valine. L-Valine + 2-Oxoglutarate <=> 3-Methyl-2-oxobutanoic acid + L-Glutamate (R01214, EC 2.6.1.42). Catalysed by branched-chain amino acid aminotransferase: ilvE (HMPREF0675_4416).
Step 6: New starting compound: 2-Oxobutanoate <=> (S)-2-Aceto-2-hydroxybutanoate. Pyruvate + 2-Oxobutanoate <=> (S)-2-Aceto-2-hydroxybutanoate + CO2 (R08648, EC 2.2.1.6). Catalysed by acetolactate synthase I/III small subunit: HMPREF0675_4421.
Step 7: (S)-2-Aceto-2-hydroxybutanoate <=> (R)-3-Hydroxy-3-methyl-2-oxopentanoate (R05069, EC 1.1.1.86). Catalysed by ketol-acid reductoisomerase: ilvC.
Step 8: (R)-3-Hydroxy-3-methyl-2-oxopentanoate <=> (R)-2,3-Dihydroxy-3-methylpentanoate. (R)-2,3-Dihydroxy-3-methylpentanoate + NADP+ <=> (R)-3-Hydroxy-3-methyl-2-oxopentanoate + NADPH + H+ (R05068, EC 1.1.1.86). Catalysed by ketol-acid reductoisomerase: ilvC.
Step 9: (R)-2,3-Dihydroxy-3-methylpentanoate <=> (S)-3-Methyl-2-oxopentanoic acid. Reaction R05070. No gene is listed for this step.
Step 10: (S)-3-Methyl-2-oxopentanoic acid <=> L-Isoleucine. L-Isoleucine + 2-Oxoglutarate <=> (S)-3-Methyl-2-oxopentanoic acid + L-Glutamate (R02199, EC 2.6.1.42). Catalysed by branched-chain amino acid aminotransferase: ilvE.

## Reaction sequence 7 (genes listed for only part of it)
Step 1: GTP <=> 2,5-Diamino-6-(5-phospho-D-ribosylamino)pyrimidin-4(3H)-one. GTP + 4 H2O <=> Formate + 2,5-Diamino-6-(5-phospho-D-ribosylamino)pyrimidin-4(3H)-one + 2 Orthophosphate (R00425, EC 3.5.4.25). Catalysed by 3,4-dihydroxy 2-butanone 4-phosphate synthase / GTP cyclohydrolase II: ribB (HMPREF0675_4804).
Step 2: 2,5-Diamino-6-(5-phospho-D-ribosylamino)pyrimidin-4(3H)-one <=> 5-Amino-6-(5'-phosphoribosylamino)uracil. 2,5-Diamino-6-(5-phospho-D-ribosylamino)pyrimidin-4(3H)-one + H2O <=> 5-Amino-6-(5'-phosphoribosylamino)uracil + Ammonia (R03459, EC 3.5.4.26). Catalysed by diaminohydroxyphosphoribosylaminopyrimidine deaminase / 5-amino-6-(5-phosphoribosylamino)uracil reductase: ribD (HMPREF0675_4806).
Step 3: 5-Amino-6-(5'-phosphoribosylamino)uracil <=> 5-Amino-6-(5'-phospho-D-ribitylamino)uracil. 5-Amino-6-(5'-phospho-D-ribitylamino)uracil + NADP+ <=> 5-Amino-6-(5'-phosphoribosylamino)uracil + NADPH + H+ (R03458, EC 1.1.1.193). Catalysed by diaminohydroxyphosphoribosylaminopyrimidine deaminase / 5-amino-6-(5-phosphoribosylamino)uracil reductase: ribD.
Step 4: 5-Amino-6-(5'-phospho-D-ribitylamino)uracil <=> 5-Amino-6-(1-D-ribitylamino)uracil. Reaction R07280. No gene is listed for this step.
Step 5: New starting compound: D-Ribulose 5-phosphate <=> L-3,4-Dihydroxybutan-2-one 4-phosphate. D-Ribulose 5-phosphate <=> L-3,4-Dihydroxybutan-2-one 4-phosphate + Formate (R07281, EC 4.1.99.12). Catalysed by 3,4-dihydroxy 2-butanone 4-phosphate synthase / GTP cyclohydrolase II: ribB.
Step 6: 5-Amino-6-(1-D-ribitylamino)uracil + L-3,4-Dihydroxybutan-2-one 4-phosphate <=> 6,7-Dimethyl-8-(D-ribityl)lumazine. 5-Amino-6-(1-D-ribitylamino)uracil + L-3,4-Dihydroxybutan-2-one 4-phosphate <=> 6,7-Dimethyl-8-(D-ribityl)lumazine + 2 H2O + Orthophosphate (R04457, EC 2.5.1.78). Catalysed by 6,7-dimethyl-8-ribityllumazine synthase: ribH (HMPREF0675_4803).
Step 7: 6,7-Dimethyl-8-(D-ribityl)lumazine <=> Riboflavin. 2 6,7-Dimethyl-8-(D-ribityl)lumazine <=> Riboflavin + 5-Amino-6-(1-D-ribitylamino)uracil (R00066, EC 2.5.1.9). Catalysed by riboflavin synthase: ribE (HMPREF0675_4805).
Step 8: Riboflavin <=> FMN. ATP + Riboflavin <=> ADP + FMN (R00549, EC 2.7.1.26). Catalysed by riboflavin kinase / FMN adenylyltransferase: ribF (HMPREF0675_4540); riboflavin kinase / FMN hydrolase: HMPREF0675_3064.
Step 9: FMN <=> FAD. ATP + FMN <=> Diphosphate + FAD (R00161, EC 2.7.7.2). Catalysed by riboflavin kinase / FMN adenylyltransferase: ribF.

## Reaction sequence 8 (genes listed for only part of it)
Step 1: D-Glyceraldehyde 3-phosphate + Pyruvate <=> 1-Deoxy-D-xylulose 5-phosphate. Pyruvate + D-Glyceraldehyde 3-phosphate <=> 1-Deoxy-D-xylulose 5-phosphate + CO2 (R05636, EC 2.2.1.7). Catalysed by 1-deoxy-D-xylulose-5-phosphate synthase: dxs (HMPREF0675_4122).
Step 2: 1-Deoxy-D-xylulose 5-phosphate <=> 2-C-Methyl-D-erythritol 4-phosphate. 2-C-Methyl-D-erythritol 4-phosphate + NADP+ <=> 1-Deoxy-D-xylulose 5-phosphate + NADPH + H+ (R05688, EC 1.1.1.267). Catalysed by 1-deoxy-D-xylulose-5-phosphate reductoisomerase: dxr (HMPREF0675_4577).
Step 3: 2-C-Methyl-D-erythritol 4-phosphate <=> 4-(Cytidine 5'-diphospho)-2-C-methyl-D-erythritol. 2-C-Methyl-D-erythritol 4-phosphate + CTP <=> 4-(Cytidine 5'-diphospho)-2-C-methyl-D-erythritol + Diphosphate (R05633, EC 2.7.7.60). Catalysed by 2-C-methyl-D-erythritol 4-phosphate cytidylyltransferase: ispD (HMPREF0675_3395).
Step 4: 4-(Cytidine 5'-diphospho)-2-C-methyl-D-erythritol <=> 2-Phospho-4-(cytidine 5'-diphospho)-2-C-methyl-D-erythritol. 4-(Cytidine 5'-diphospho)-2-C-methyl-D-erythritol + ATP <=> 2-Phospho-4-(cytidine 5'-diphospho)-2-C-methyl-D-erythritol + ADP (R05634, EC 2.7.1.148). Catalysed by 4-diphosphocytidyl-2-C-methyl-D-erythritol kinase: ispE (HMPREF0675_3577).
Step 5: 2-Phospho-4-(cytidine 5'-diphospho)-2-C-methyl-D-erythritol <=> 2-C-Methyl-D-erythritol 2,4-cyclodiphosphate. Reaction R05637. No gene is listed for this step.
Step 6: 2-C-Methyl-D-erythritol 2,4-cyclodiphosphate <=> 1-Hydroxy-2-methyl-2-butenyl 4-diphosphate. 2-C-Methyl-D-erythritol 2,4-cyclodiphosphate + 2 Reduced ferredoxin <=> 1-Hydroxy-2-methyl-2-butenyl 4-diphosphate + H2O + 2 Oxidized ferredoxin (R08689, EC 1.17.7.1). Catalysed by (E)-4-hydroxy-3-methylbut-2-enyl-diphosphate synthase: ispG (HMPREF0675_4573). Alternatively: 1-Hydroxy-2-methyl-2-butenyl 4-diphosphate + H2O + Oxidized flavodoxin <=> 2-C-Methyl-D-erythritol 2,4-cyclodiphosphate + Reduced flavodoxin (R10859, EC 1.17.7.3). Catalysed by (E)-4-hydroxy-3-methylbut-2-enyl-diphosphate synthase: ispG.
Step 7: 1-Hydroxy-2-methyl-2-butenyl 4-diphosphate <=> Isopentenyl diphosphate. 1-Hydroxy-2-methyl-2-butenyl 4-diphosphate + 2 Reduced ferredoxin + 2 H+ <=> Isopentenyl diphosphate + 2 Oxidized ferredoxin + H2O (R05884, EC 1.17.7.4). Catalysed by 4-hydroxy-3-methylbut-2-en-1-yl diphosphate reductase: ispH (HMPREF0675_3632).
Step 8: Isopentenyl diphosphate <=> Dimethylallyl diphosphate (R01123, EC 5.3.3.2). Catalysed by isopentenyl-diphosphate Delta-isomerase: idi (HMPREF0675_5171).

## Reaction sequence 9 (genes listed for only part of it)
Step 1: L-Aspartate <=> 4-Phospho-L-aspartate. Reaction R00480 (HMPREF0675_5212), as in step 1 of reaction sequence 2.
Step 2: 4-Phospho-L-aspartate <=> L-Aspartate 4-semialdehyde. Reaction R02291 (asd), as in step 2 of reaction sequence 2.
Step 3: L-Aspartate 4-semialdehyde <=> (2S,4S)-4-Hydroxy-2,3,4,5-tetrahydrodipicolinate. L-Aspartate 4-semialdehyde + Pyruvate <=> (2S,4S)-4-Hydroxy-2,3,4,5-tetrahydrodipicolinate + H2O (R10147, EC 4.3.3.7). Catalysed by 4-hydroxy-tetrahydrodipicolinate synthase: dapA (HMPREF0675_3709), HMPREF0675_5063.
Step 4: (2S,4S)-4-Hydroxy-2,3,4,5-tetrahydrodipicolinate <=> 2,3,4,5-Tetrahydrodipicolinate. 2,3,4,5-Tetrahydrodipicolinate + NAD+ + H2O <=> (2S,4S)-4-Hydroxy-2,3,4,5-tetrahydrodipicolinate + NADH + H+ (R04198, EC 1.17.1.8). Catalysed by 4-hydroxy-tetrahydrodipicolinate reductase: dapB (HMPREF0675_4537). Alternatively: 2,3,4,5-Tetrahydrodipicolinate + NADP+ + H2O <=> (2S,4S)-4-Hydroxy-2,3,4,5-tetrahydrodipicolinate + NADPH + H+ (R04199, EC 1.17.1.8). Catalysed by 4-hydroxy-tetrahydrodipicolinate reductase: dapB.
Step 5: 2,3,4,5-Tetrahydrodipicolinate <=> LL-2,6-Diaminoheptanedioate. Reaction R07613. No gene is listed for this step.
Step 6: LL-2,6-Diaminoheptanedioate <=> meso-2,6-Diaminoheptanedioate (R02735, EC 5.1.1.7). Catalysed by diaminopimelate epimerase: dapF (HMPREF0675_4079).
Step 7: meso-2,6-Diaminoheptanedioate <=> L-Lysine. meso-2,6-Diaminoheptanedioate <=> L-Lysine + CO2 (R00451, EC 4.1.1.20). Catalysed by diaminopimelate decarboxylase: lysA (HMPREF0675_4322).

## Reaction sequence 10 (genes listed for only part of it)
Step 1: Chorismate <=> Isochorismate (R01717, EC 5.4.4.2). Catalysed by menaquinone-specific isochorismate synthase: HMPREF0675_3961, HMPREF0675_4996.
Step 2: Isochorismate <=> 2-Succinyl-5-enolpyruvyl-6-hydroxy-3-cyclohexene-1-carboxylate. Isochorismate + 2-Oxoglutarate <=> 2-Succinyl-5-enolpyruvyl-6-hydroxy-3-cyclohexene-1-carboxylate + CO2 (R08165, EC 2.2.1.9). Catalysed by 2-succinyl-5-enolpyruvyl-6-hydroxy-3-cyclohexene-1-carboxylate synthase: menD (HMPREF0675_3960).
Step 3: 2-Succinyl-5-enolpyruvyl-6-hydroxy-3-cyclohexene-1-carboxylate <=> (1R,6R)-6-Hydroxy-2-succinylcyclohexa-2,4-diene-1-carboxylate. Reaction R08166. No gene is listed for this step.
Step 4: (1R,6R)-6-Hydroxy-2-succinylcyclohexa-2,4-diene-1-carboxylate <=> 2-Succinylbenzoate. 2-Succinylbenzoate + H2O <=> (1R,6R)-6-Hydroxy-2-succinylcyclohexa-2,4-diene-1-carboxylate (R04031, EC 4.2.1.113). Catalysed by o-succinylbenzoate synthase: HMPREF0675_3959.
Step 5: 2-Succinylbenzoate <=> 2-Succinylbenzoyl-CoA. ATP + 2-Succinylbenzoate + CoA <=> AMP + Diphosphate + 2-Succinylbenzoyl-CoA (R04030, EC 6.2.1.26). Catalysed by o-succinylbenzoate---CoA ligase: menE (HMPREF0675_3963).
Step 6: 2-Succinylbenzoyl-CoA <=> 1,4-Dihydroxy-2-naphthoyl-CoA. 2-Succinylbenzoyl-CoA <=> 1,4-Dihydroxy-2-naphthoyl-CoA + H2O (R07263, EC 4.1.3.36). Catalysed by naphthoate synthase: menB (HMPREF0675_3964).
Step 7: 1,4-Dihydroxy-2-naphthoyl-CoA <=> 1,4-Dihydroxy-2-naphthoate. Reaction R07262. No gene is listed for this step.
Step 8: 1,4-Dihydroxy-2-naphthoate + all-trans-Polyprenyl diphosphate <=> Demethylmenaquinol. all-trans-Polyprenyl diphosphate + 1,4-Dihydroxy-2-naphthoate <=> Demethylmenaquinol + Diphosphate + CO2 (R10757, EC 2.5.1.74). Catalysed by 1,4-dihydroxy-2-naphthoate polyprenyltransferase: menA (HMPREF0675_5005).
Step 9: Demethylmenaquinol <=> Menaquinol. Demethylmenaquinol + S-Adenosyl-L-methionine <=> Menaquinol + S-Adenosyl-L-homocysteine (R09736, EC 2.1.1.163). Catalysed by demethylmenaquinone methyltransferase / 2-methoxy-6-polyprenyl-1,4-benzoquinol methylase: ubiE (HMPREF0675_4999).

## Reaction sequence 11 (genes listed for only part of it)
Step 1: Phosphoenolpyruvate + D-Erythrose 4-phosphate <=> 2-Dehydro-3-deoxy-D-arabino-heptonate 7-phosphate. Phosphoenolpyruvate + D-Erythrose 4-phosphate + H2O <=> 2-Dehydro-3-deoxy-D-arabino-heptonate 7-phosphate + Orthophosphate (R01826, EC 2.5.1.54). Catalysed by 3-deoxy-7-phosphoheptulonate synthase: HMPREF0675_3795.
Step 2: 2-Dehydro-3-deoxy-D-arabino-heptonate 7-phosphate <=> 3-Dehydroquinate. 2-Dehydro-3-deoxy-D-arabino-heptonate 7-phosphate <=> 3-Dehydroquinate + Orthophosphate (R03083, EC 4.2.3.4). Catalysed by 3-dehydroquinate synthase: HMPREF0675_4245.
Step 3: 3-Dehydroquinate <=> 3-Dehydroshikimate. 3-Dehydroquinate <=> 3-Dehydroshikimate + H2O (R03084, EC 4.2.1.10). Catalysed by 3-dehydroquinate dehydratase II: aroQ (HMPREF0675_4736).
Step 4: 3-Dehydroshikimate <=> Shikimate. Reaction R02413. No gene is listed for this step.
Step 5: Shikimate <=> Shikimate 3-phosphate. ATP + Shikimate <=> ADP + Shikimate 3-phosphate (R02412, EC 2.7.1.71). Catalysed by shikimate kinase: aroK (HMPREF0675_4244).
Step 6: Shikimate 3-phosphate <=> 5-O-(1-Carboxyvinyl)-3-phosphoshikimate. Phosphoenolpyruvate + Shikimate 3-phosphate <=> Orthophosphate + 5-O-(1-Carboxyvinyl)-3-phosphoshikimate (R03460, EC 2.5.1.19). Catalysed by 3-phosphoshikimate 1-carboxyvinyltransferase: aroA (HMPREF0675_4333).
Step 7: 5-O-(1-Carboxyvinyl)-3-phosphoshikimate <=> Chorismate. 5-O-(1-Carboxyvinyl)-3-phosphoshikimate <=> Chorismate + Orthophosphate (R01714, EC 4.2.3.5). Catalysed by chorismate synthase: aroC (HMPREF0675_4243).

## Reaction sequence 12 (genes listed for only part of it)
Step 1: Ammonia <=> L-Glutamine. ATP + L-Glutamate + Ammonia <=> ADP + Orthophosphate + L-Glutamine (R00253, EC 6.3.1.2). Catalysed by glutamine synthetase: HMPREF0675_3731, glnA (HMPREF0675_3740).
Step 2: L-Glutamine <=> Carbamoyl phosphate. 2 ATP + L-Glutamine + HCO3- + H2O <=> 2 ADP + Orthophosphate + L-Glutamate + Carbamoyl phosphate (R00575, EC 6.3.5.5). Catalysed by carbamoyl-phosphate synthase large subunit: carB (HMPREF0675_4059); carbamoyl-phosphate synthase small subunit: carA (HMPREF0675_4058).
Step 3: Carbamoyl phosphate <=> L-Citrulline. Carbamoyl phosphate + L-Ornithine <=> Orthophosphate + L-Citrulline (R01398, EC 2.1.3.3). Catalysed by ornithine carbamoyltransferase: argF (HMPREF0675_3645).
Step 4: L-Citrulline <=> N-(L-Arginino)succinate. ATP + L-Citrulline + L-Aspartate <=> AMP + Diphosphate + N-(L-Arginino)succinate (R01954, EC 6.3.4.5). Catalysed by argininosuccinate synthase: argG (HMPREF0675_5270).
Step 5: N-(L-Arginino)succinate <=> L-Arginine. N-(L-Arginino)succinate <=> Fumarate + L-Arginine (R01086, EC 4.3.2.1). Catalysed by argininosuccinate lyase: argH (HMPREF0675_4391).
Step 6: L-Arginine <=> CO2 + Ammonia. Reaction R13308. No gene is listed for this step.

## Reaction sequence 13 (genes listed for only part of it)
Step 1: Acetyl-CoA + Oxaloacetate <=> Citrate. Citrate + CoA <=> Acetyl-CoA + H2O + Oxaloacetate (R00351, EC 2.3.3.1). Catalysed by citrate synthase: gltA (HMPREF0675_4476), gltA (HMPREF0675_5349).
Step 2: Citrate <=> cis-Aconitate. Citrate <=> cis-Aconitate + H2O (R01325, EC 4.2.1.3). Catalysed by aconitate hydratase: acnA (HMPREF0675_4121).
Step 3: cis-Aconitate <=> Isocitrate. Isocitrate <=> cis-Aconitate + H2O (R01900, EC 4.2.1.3). Catalysed by aconitate hydratase: acnA.
Step 4: Isocitrate <=> Glyoxylate. Reaction R00479. No gene is listed for this step.
Step 5: Acetyl-CoA + Glyoxylate => (S)-Malate. Reaction R00472 or R00473 then R10612. No gene is listed for this step.
Step 6: (S)-Malate <=> Oxaloacetate. (S)-Malate + NAD+ <=> Oxaloacetate + NADH + H+ (R00342, EC 1.1.1.37). Catalysed by malate dehydrogenase: HMPREF0675_4794.

## Reaction sequence 14
Step 1: 3-Methyl-2-oxobutanoic acid + Acetyl-CoA <=> alpha-Isopropylmalate. alpha-Isopropylmalate + CoA <=> Acetyl-CoA + 3-Methyl-2-oxobutanoic acid + H2O (R01213, EC 2.3.3.13). Catalysed by 2-isopropylmalate synthase: leuA (HMPREF0675_3997).
Step 2: alpha-Isopropylmalate <=> (2R,3S)-3-Isopropylmalate. alpha-Isopropylmalate <=> 2-Isopropylmaleate + H2O (R03968, EC 4.2.1.33). Catalysed by 3-isopropylmalate/(R)-2-methylmalate dehydratase small subunit: HMPREF0675_4407. Then: (2R,3S)-3-Isopropylmalate <=> 2-Isopropylmaleate + H2O (R04001, EC 4.2.1.33). Catalysed by 3-isopropylmalate/(R)-2-methylmalate dehydratase small subunit: HMPREF0675_4407.
Step 3: (2R,3S)-3-Isopropylmalate => 4-Methyl-2-oxopentanoate. (2R,3S)-3-Isopropylmalate + NAD+ <=> (2S)-2-Isopropyl-3-oxosuccinate + NADH + H+ (R04426, EC 1.1.1.85). Catalysed by 3-isopropylmalate dehydrogenase: HMPREF0675_4418. Then: 4-Methyl-2-oxopentanoate + CO2 <=> (2S)-2-Isopropyl-3-oxosuccinate (R01652). Non-enzymatic.

## Reaction sequence 15 (genes listed for only part of it)
Step 1: Chorismate <=> Anthranilate. Reaction R00985 or R00986. No gene is listed for this step.
Step 2: Anthranilate <=> N-(5-Phospho-D-ribosyl)anthranilate. Reaction R01073. No gene is listed for this step.
Step 3: N-(5-Phospho-D-ribosyl)anthranilate <=> 1-(2-Carboxyphenylamino)-1-deoxy-D-ribulose 5-phosphate (R03509, EC 5.3.1.24). Catalysed by phosphoribosyl isomerase A: HMPREF0675_4217.
Step 4: 1-(2-Carboxyphenylamino)-1-deoxy-D-ribulose 5-phosphate <=> Indoleglycerol phosphate. 1-(2-Carboxyphenylamino)-1-deoxy-D-ribulose 5-phosphate <=> Indoleglycerol phosphate + CO2 + H2O (R03508, EC 4.1.1.48). Catalysed by indole-3-glycerol phosphate synthase: trpC (HMPREF0675_4192).
Step 5: Indoleglycerol phosphate <=> L-Tryptophan. L-Serine + Indoleglycerol phosphate <=> L-Tryptophan + D-Glyceraldehyde 3-phosphate + H2O (R02722, EC 4.2.1.20). Catalysed by tryptophan synthase alpha chain: HMPREF0675_4194; tryptophan synthase beta chain: trpB (HMPREF0675_4193).

## Further reactions
* Glycolate + Oxygen <=> Glyoxylate + Hydrogen peroxide (R00475, EC 1.1.3.15). Catalysed by glycolate dehydrogenase iron-sulfur subunit: HMPREF0675_3844.
* Hydrogen peroxide <=> Oxygen. 2 Hydrogen peroxide <=> Oxygen + 2 H2O (R00009, EC 1.11.1.6). Catalysed by catalase: HMPREF0675_3100.
* Glyoxylate + L-Glutamate <=> 2-Oxoglutarate + Glycine. Glycine + 2-Oxoglutarate <=> Glyoxylate + L-Glutamate (R00372, EC 2.6.1.-). Catalysed by 2-aminoadipate transaminase: HMPREF0675_5416.
* Glycine <=> L-Serine. 5,10-Methylenetetrahydrofolate + Glycine + H2O <=> Tetrahydrofolate + L-Serine (R00945, EC 2.1.2.1). Catalysed by glycine hydroxymethyltransferase: glyA (HMPREF0675_3410).
* Hydroxypyruvate <=> D-Glycerate. D-Glycerate + NAD+ <=> Hydroxypyruvate + NADH + H+ (R01388, EC 1.1.1.26). Catalysed by glyoxylate reductase: pdxB (HMPREF0675_5326).
* Glycine <=> Ammonia. Glycine + Tetrahydrofolate + NAD+ <=> 5,10-Methylenetetrahydrofolate + Ammonia + CO2 + NADH + H+ (R01221, EC 1.4.1.27). Catalysed by glycine cleavage system P protein (glycine dehydrogenase): gcvP (HMPREF0675_3810); dihydrolipoyl dehydrogenase: lpdA (HMPREF0675_4290); glycine cleavage system T protein (aminomethyltransferase): gcvT (HMPREF0675_3812); glycine cleavage system H protein: gcvH (HMPREF0675_3811), HMPREF0675_4146.
* 2-Methoxy-6-all-trans-polyprenyl-1,4-benzoquinol <=> 5-Methoxy-2-methyl-3-(all-trans-polyprenyl)benzene-1,4-diol. S-Adenosyl-L-methionine + 2-Methoxy-6-all-trans-polyprenyl-1,4-benzoquinol <=> S-Adenosyl-L-homocysteine + 5-Methoxy-2-methyl-3-(all-trans-polyprenyl)benzene-1,4-diol (R09737, EC 2.1.1.201). Catalysed by demethylmenaquinone methyltransferase / 2-methoxy-6-polyprenyl-1,4-benzoquinol methylase: ubiE.
* D-Fructose 6-phosphate <=> D-Mannose 6-phosphate. D-Mannose 6-phosphate <=> D-Fructose 6-phosphate (R00772, EC 5.3.1.8). Catalysed by mannose-6-phosphate isomerase: manA (HMPREF0675_3007), manA (HMPREF0675_3489).
* D-Mannose 6-phosphate <=> D-Mannose 1-phosphate (R01818, EC 5.4.2.8). Catalysed by phosphomannomutase: HMPREF0675_4776.
* D-Mannose 1-phosphate <=> GDP-mannose. GTP + D-Mannose 1-phosphate <=> Diphosphate + GDP-mannose (R00885, EC 2.7.7.13). Catalysed by mannose-1-phosphate guanylyltransferase: HMPREF0675_4747.
* Uroporphyrinogen III <=> Precorrin 2. 2 S-Adenosyl-L-methionine + Uroporphyrinogen III <=> 2 S-Adenosyl-L-homocysteine + Precorrin 2 (R03194, EC 2.1.1.107). Catalysed by uroporphyrin-III C-methyltransferase: cobA (HMPREF0675_3473); uroporphyrinogen III methyltransferase / synthase: hemD.
* Anthraniloyl-CoA <=> 2-Methylquinolin-4-ol. Anthraniloyl-CoA + 2 Malonyl-CoA <=> 2-Methylquinolin-4-ol + 3 CO2 + 3 CoA (R12049, EC 2.3.1.-). Catalysed by acyl carrier protein: acpP (HMPREF0675_4042).
* Indoleglycerol phosphate <=> Indole. Indoleglycerol phosphate <=> Indole + D-Glyceraldehyde 3-phosphate (R02340, EC 4.2.1.20). Catalysed by tryptophan synthase alpha chain: HMPREF0675_4194; tryptophan synthase beta chain: trpB.
* L-Methionine <=> S-Adenosyl-L-methionine. Orthophosphate + Diphosphate + S-Adenosyl-L-methionine <=> ATP + L-Methionine + H2O (R00177, EC 2.5.1.6). Catalysed by S-adenosylmethionine synthetase: metK (HMPREF0675_4255).
* D-Glucose 1-phosphate <=> ADP-glucose. ATP + D-Glucose 1-phosphate <=> Diphosphate + ADP-glucose (R00948, EC 2.7.7.27). Catalysed by glucose-1-phosphate adenylyltransferase: glgC (HMPREF0675_3707).
* Amylose <=> Starch (R02110, EC 2.4.1.18). Catalysed by 1,4-alpha-glucan branching enzyme: glgB (HMPREF0675_4173).
* 2-Dehydropantoate <=> (R)-Pantoate. (R)-Pantoate + NADP+ <=> 2-Dehydropantoate + NADPH + H+ (R02472, EC 1.1.1.169). Catalysed by 2-dehydropantoate 2-reductase: HMPREF0675_4045.
* D-Glucose 1-phosphate <=> dTDP-glucose. dTTP + D-Glucose 1-phosphate <=> Diphosphate + dTDP-glucose (R02328, EC 2.7.7.24). Catalysed by glucose-1-phosphate thymidylyltransferase: HMPREF0675_5365.
* Chorismate <=> Prephenate (R01715, EC 5.4.99.5). Catalysed by chorismate mutase: HMPREF0675_4823.
* Phenylpyruvate <=> L-Phenylalanine. L-Phenylalanine + 2-Oxoglutarate <=> Phenylpyruvate + L-Glutamate (R00694, EC 2.6.1.9). Catalysed by histidinol-phosphate aminotransferase: hisC.
* Fe-coproporphyrin III <=> Heme. Fe-coproporphyrin III + 2 S-Adenosyl-L-methionine <=> Heme + 2 CO2 + 2 5'-Deoxyadenosine + 2 L-Methionine (R12002, EC 1.3.98.6). Catalysed by AdoMet-dependent heme synthase: HMPREF0675_5147.
* L-Ornithine <=> D-Ornithine (R00672, EC 5.1.1.12). Catalysed by ornithine racemase: HMPREF0675_5359.
* Acyl-carrier protein + Malonyl-CoA <=> Malonyl-[acyl-carrier protein]. Malonyl-CoA + Acyl-carrier protein <=> CoA + Malonyl-[acyl-carrier protein] (R01626, EC 2.3.1.39). Catalysed by [acyl-carrier-protein] S-malonyltransferase: HMPREF0675_4044.
* Ultra-long-chain mono-unsaturated trans-2-enoyl-[acyl-carrier protein] <=> Ultra-long-chain mono-unsaturated acyl-[acyl-carrier protein]. Ultra-long-chain mono-unsaturated acyl-[acyl-carrier protein] + NAD+ <=> Ultra-long-chain mono-unsaturated trans-2-enoyl-[acyl-carrier protein] + NADH + H+ (R13269, EC 1.3.1.118). Catalysed by meromycolic acid enoyl-[acyl-carrier protein] reductase: HMPREF0675_4599.
* Ultra-long-chain di-unsaturated trans-2-enoyl-[acyl-carrier protein] <=> Ultra-long-chain di-unsaturated acyl-[acyl-carrier protein]. Ultra-long-chain di-unsaturated acyl-[acyl-carrier protein] + NAD+ <=> Ultra-long-chain di-unsaturated trans-2-enoyl-[acyl-carrier protein] + NADH + H+ (R13273, EC 1.3.1.118). Catalysed by meromycolic acid enoyl-[acyl-carrier protein] reductase: HMPREF0675_4599.
* Acetyl-CoA <=> Malonyl-CoA. ATP + Acetyl-CoA + HCO3- <=> ADP + Orthophosphate + Malonyl-CoA (R00742, EC 6.4.1.2). Catalysed by acetyl-CoA/propionyl-CoA/long-chain acyl-CoA carboxylase, biotin carboxylase, biotin carboxyl carrier protein: HMPREF0675_4772.
* Malonyl-CoA <=> Dodecanoyl-[acyl-carrier protein]. Malonyl-CoA + Acetyl-CoA <=> Dodecanoyl-[acyl-carrier protein] (R11671). Catalysed by 3-oxoacyl-[acyl-carrier protein] reductase: HMPREF0675_4872; [acyl-carrier-protein] S-malonyltransferase: HMPREF0675_4044.
* Phosphoenolpyruvate + Glycerone <=> Pyruvate + Glycerone phosphate (R01012, EC 2.7.1.121). Catalysed by phosphoenolpyruvate---glycerone phosphotransferase subunit DhaK: dhaK (HMPREF0675_5007).
* Glycerone phosphate <=> sn-Glycerol 1-phosphate. sn-Glycerol 1-phosphate + NAD+ <=> Glycerone phosphate + NADH + H+ (R05679, EC 1.1.1.261). Catalysed by glycerol-1-phosphate dehydrogenase [NAD(P)+]: HMPREF0675_4553, HMPREF0675_5398.
* Glycerone phosphate <=> sn-Glycerol 1-phosphate. sn-Glycerol 1-phosphate + NADP+ <=> Glycerone phosphate + NADPH + H+ (R05680, EC 1.1.1.261). Catalysed by glycerol-1-phosphate dehydrogenase [NAD(P)+]: HMPREF0675_4553, HMPREF0675_5398.
* Pyruvate <=> Phosphoenolpyruvate. ATP + Pyruvate <=> ADP + Phosphoenolpyruvate (R00200, EC 2.7.1.40). Catalysed by pyruvate kinase: pyk (HMPREF0675_3837).
* Pyruvate <=> Acetyl-CoA. Pyruvate + CoA + NAD+ <=> Acetyl-CoA + CO2 + NADH + H+ (R00209, EC 1.2.1.104). Catalysed by pyruvate dehydrogenase E1 component: aceE (HMPREF0675_4049); dihydrolipoyl dehydrogenase: lpdA; pyruvate dehydrogenase E2 component (dihydrolipoyllysine-residue acetyltransferase): sucB (HMPREF0675_3762).

Name of this pathway: Biosynthesis of secondary metabolites - Cutibacterium acnes SK137
KEGG pathway pak01110
Class: Pathway map
